Model Exported from COBRA Toolbox (hongzhonglu/yeast_GEM_multi_omics_analysis), a genome-scale metabolic model of Saccharomyces cerevisiae S288C: subsystems with one or two reactions

Biotin metabolism
- H+ + L-alanine + pimeloyl-CoA -> 8-amino-7-oxononanoate + carbon dioxide + coenzyme A in the cytoplasm. 8-amino-7-oxononanoate synthase, no gene assigned. model.S(601,77) curated (PR #222)

Glycosylphosphatidylinositol (gpi)-anchor biosynthesis
- 6-(N-acetyl-alpha-D-glucosaminyl)-1-phosphatidyl-1D-myo-inositol + H2O <-> 6-(alpha-D-glucosaminyl)-1-phosphatidyl-1D-myo-inositol + acetate + H+ in the cytoplasm. GPI-anchor assembly, step 2, encoded by GPI12. alternative MetaNetX ID MNXR95258 (PR #220) | KEGG ID curated (PR #220)
- 6-O-{alpha-D-mannosyl-(1->2)-alpha-D-mannosyl-(1->6)-2-O-[(2-aminoethyl)phosphoryl]-alpha-D-mannosyl-(1->4)-alpha-D-glucosaminyl}-O-acyl-1-phosphatidyl-1D-myo-inositol + phosphatidylethanolamine backbone <-> 6-[6-(2-aminoethylphosphoryl)-alpha-mannosyl-(1->6)-2-(2-aminoethylphosphoryl)-alpha-mannosyl-(1->6)-alpha-2-(2-aminoethylphosphoryl)mannosyl-(1->4)-alpha-glucosaminyl]-O-acyl-1-phosphatidyl-1D-myo-inositol + diglyceride backbone in the cytoplasm. GPI-anchor assembly, step 9, encoded by GPI11 or GPI13.

Propanoate metabolism
- dihydroxyacetone phosphate -> methylglyoxal + phosphate in the cytoplasm. methylglyoxal synthase, no gene assigned.

Vitamin b6 metabolism
- H2O + pyridoxamine 5'-phosphate -> phosphate + pyridoxamine in the cytoplasm. pyridoxamine phosphatase, no gene assigned.
- ATP + pyridoxine -> ADP + H+ + pyridoxine 5'-phosphate in the cytoplasm. pyridoxine kinase, encoded by BUD16.

Superoxide metabolism
- 2 H+ + 2 superoxide -> hydrogen peroxide + oxygen in the cytoplasm. superoxide:superoxide oxidoreductase, encoded by SOD2. added after new annotation (PR #142) | rxnDirection curated (PR #227)
- 2 H+ + 2 superoxide -> hydrogen peroxide + oxygen in the cytoplasm. superoxide:superoxide oxidoreductase, encoded by SOD1. added after new annotation (PR #142) | rxnDirection curated (PR #227)

Transport [m, v]
- Zn(2+) (s_4026) <-> Zn(2+) (s_4027) in the cytoplasm. Zinc transporter YKE4, encoded by ZRC1 or COT1. added after new annotation (PR #142)

Taurine and hypotaurine metabolism
- H2O + cysteamine S-phosphate -> phosphate + cysteamine in the cytoplasm. alkaline phosphatase, no gene assigned.
- oxygen + cysteamine -> H+ + hypotaurine in the cytoplasm. Cysteamine:oxygen oxidoreductase, no gene assigned.